Vitamin B6 metabolism in Herbaspirillum seropedicae (strain SmR1)
Subsystem of Path2Models BMID000000142011, a genome-scale metabolic model of Herbaspirillum seropedicae (strain SmR1). It holds 15 reactions and 11 genes.
The model assigns no subsystems; reactions are grouped by the KEGG pathway of their KEGG reaction, so a group may be only a fragment of its pathway. Arrows are two-way because the pipeline did not curate directions.

reaction | equation | compartment | EC | gene rule | PMID
Pyridoxamine-5'-phosphate:oxygen oxidoreductase (deaminating) | H2O + pyridoxamine 5'-phosphate(1-) + dioxygen <=> NH4(+) + pyridoxal 5'-phosphate + hydrogen peroxide | intracellular | 1.4.3.5 | Hsero_0682 or MetaCyc_GCTT_1074_MONOMER or MetaCyc_GCTT_682_MONOMER | -
Pyridoxamine:oxygen oxidoreductase (deaminating) | H2O + dioxygen + pyridoxaminium(1+) <=> NH4(+) + hydrogen peroxide + pyridoxal | intracellular | 1.4.3.5 | Hsero_0682 | -
Pyridoxine:oxygen oxidoreductase (deaminating) | dioxygen + pyridoxine <=> hydrogen peroxide + pyridoxal | intracellular | 1.1.3.12, 1.4.3.5 | Hsero_0682 | -
Pyridoxine:NADP+ 4-oxidoreductase | H(+) + pyridoxal + NADPH <=> pyridoxine + NADP(+) | intracellular | 1.1.1.65 | Hsero_0682 | -
ATP:pyridoxine 5'-phosphotransferase | H(+) + pyridoxine 5'-phosphate(2-) + ADP <=> ATP + pyridoxine | intracellular | 2.7.1.-, 2.7.1.35 | - | -
ATP:pyridoxal 5'-phosphotransferase | H(+) + pyridoxal 5'-phosphate + ADP <=> ATP + pyridoxal | intracellular | 2.7.1.35 | - | -
Pyridoxine 5-phosphate:oxygen oxidoreductase | dioxygen + pyridoxine 5'-phosphate(2-) <=> pyridoxal 5'-phosphate + hydrogen peroxide | intracellular | 1.4.3.5 | Hsero_0682 or MetaCyc_GCTT_682_MONOMER | -
pyridoxine 5'-phosphate synthase | H(+) + 2 H2O + pyridoxine 5'-phosphate(2-) + phosphate <=> 3-ammonio-2-oxopropyl phosphate(1-) + 1-deoxy-D-xylulose 5-phosphate(2-) | intracellular | 2.6.99.2 | Hsero_1939 or MetaCyc_GCTT_1939_MONOMER | -
R07406 | 2 H(+) + (2S)-2-amino-3-oxo-4-(phosphonatooxy)butanoate <=> 3-ammonio-2-oxopropyl phosphate(1-) + CO(2) | intracellular | 1.1.1.262 | - | -
ATP:pyridoxal 5'-phosphotransferase | H(+) + pyridoxamine 5'-phosphate(1-) + ADP <=> ATP + pyridoxaminium(1+) | intracellular | 2.7.1.35 | - | -
O-Phospho-4-hydroxy-L-threonine phospho-lyase (adding water) | H2O + 4-(phosphonooxy)-L-threonine <=> 4-hydroxy-L-threonine + phosphate | intracellular | 4.2.3.1 | Hsero_2096 | -
NAD-dependent threonine 4-phosphate dehydrogenase | 2 H(+) + NADH(2-) + (2S)-2-amino-3-oxo-4-(phosphonatooxy)butanoate <=> 4-(phosphonooxy)-L-threonine + NAD(+) | intracellular | 1.1.1.262 | Hsero_0707 or MetaCyc_GCTT_707_MONOMER | -
4-phospho-D-erythronate:NAD+ 2-oxidoreductase | H(+) + NADH(2-) + (R)-3-hydroxy-2-oxo-4-(phosphonatoooxy)butanoate <=> 4-O-phosphonato-D-erythronate(3-) + NAD(+) | intracellular | 1.1.1.290 | - | -
D-erythrose 4-phosphate:NAD+ oxidoreductase | H2O + D-erythrose 4-phosphate(2-) + NAD(+) <=> 2 H(+) + NADH(2-) + 4-O-phosphonato-D-erythronate(3-) | intracellular | 1.2.1.72 | MetaCyc_GCTT_1417_MONOMER | -
O-Phospho-4-hydroxy-L-threonine:2-oxoglutarate aminotransferase | 2-oxoglutarate + 4-(phosphonooxy)-L-threonine <=> (R)-3-hydroxy-2-oxo-4-(phosphonatoooxy)butanoate + L-glutamate | intracellular | 2.6.1.52 | Hsero_3694 or MetaCyc_GCTT_3694_MONOMER | -